Terpenoid backbone biosynthesis in [Clostridium] sp. CAG:451 (metagenomic species pangenome msp_1049)
Subsystem of Gut microbiome atlas model msp_1049, a genome-scale metabolic model of [Clostridium] sp. CAG:451 (metagenomic species pangenome msp_1049). It holds 10 reactions.
The model file names no subsystems; reactions are grouped by the subsystem or pathway that their identifiers have in BiGG, VMH, KEGG or MetaCyc, so a group may be only a fragment of its pathway.

- 2 NAD + CoA + Mevalonic acid ⇌ 2 NADH + 2 H+ + HMG-CoA in the cytosol. (R)-Mevalonate:NAD+ oxidoreductase (CoA-acetylating) (EC 1.1.1.88), no gene assigned.
- ATP + 5-phosphomevalonate ⇌ ADP + 5-diphosphomevalonate in the cytosol. ATP:(R)-5-phosphomevalonate phosphotransferase (EC 2.7.4.2), no gene assigned.
- ATP + 5-diphosphomevalonate → ADP + Phosphate + CO2 + Isopentenyldiphosphate in the cytosol. ATP:(R)-5-diphosphomevalonate carboxy-lyase (dehydrating) (EC 4.1.1.33), no gene assigned.
- Isopentenyldiphosphate ⇌ DMAPP in the cytosol. Isopentenyl-diphosphate delta3-delta2-isomerase (EC 5.3.3.2), no gene assigned.
- Isopentenyldiphosphate + DMAPP → PPi + Geranyldiphosphate in the cytosol. Dimethylallyl-diphosphate:isopentenyl-diphosphate (EC 2.5.1.1, 2.5.1.10, 2.5.1.29), no gene assigned.
- Isopentenyldiphosphate + Geranyldiphosphate → PPi + Farnesyldiphosphate in the cytosol. Geranyl-diphosphate:isopentenyl-diphosphate geranyltrans-transferase (EC 2.5.1.1, 2.5.1.10, 2.5.1.29), no gene assigned.
- 3 Isopentenyldiphosphate + Farnesyldiphosphate → 3 PPi + all-trans-Hexaprenyl diphosphate in the cytosol. Hexaprenyl-pyrophosphate-synthase (EC 2.5.1.83), no gene assigned.
- ATP + 4--cytidine5-diphospho-2-C-methyl-D-erythritol ⇌ ADP + 2-phospho-4--cytidine5-diphospho-2-C-methyl-D-erythritol in the cytosol. ATP: 4-(Cytidine 5'-diphospho)-2-C-methyl-D-erythritol (EC 2.7.1.148), no gene assigned.
- NADPH + H+ + 1-Hydroxy-2-methyl-2-butenyl 4-diphosphate → H2O + NADP + Isopentenyldiphosphate in the cytosol. isopentenyl-diphosphate:NAD(P)+ oxidoreductase (EC 1.17.1.2), no gene assigned.
- NADH + H+ + 1-Hydroxy-2-methyl-2-butenyl 4-diphosphate → H2O + NAD + DMAPP in the cytosol. 1-hydroxy-2-methyl-2-(E)-butenyl 4-diphosphate reductase (dmpp) (EC 1.17.1.2), no gene assigned.